Pyrimidine metabolism in Staphylococcus aureus subsp. aureus T0131
Subsystem of 1006543.3 (emmamglass/PATHGENN), a genome-scale metabolic model of Staphylococcus aureus subsp. aureus T0131. It holds 70 reactions and 53 genes.
The model file names no subsystems; reactions are grouped by the subsystem or pathway that their identifiers have in BiGG, VMH, KEGG or MetaCyc, so a group may be only a fragment of its pathway.
The model names genes by KEGG entries, such as sfa:Sfla_2548. These are probably homologs, not this organism's own genes.

reaction | equation | compartment | EC | gene rule | PMID
rxn01025_c: 5-Methylcytosine aminohydrolase | 5-Methylcytosine + H2O + H+ ⇌ Thymine + NH3 | cytosol | 3.5.4.1 | sfa:Sfla_2548 | -
rxn01146_c: Thymidine:Phosphate Deoxy-Alpha-D-Ribosyltransferase | Phosphate + Thymidine ⇌ deoxyribose-1-phosphate + Thymine | cytosol | 2.4.2.2, 2.4.2.4 | sac:SACOL2128 | -
rxn01799_c: deoxyuridine:orthophosphate 2-deoxy-D-ribosyltransferase | Phosphate + Deoxyuridine ⇌ Uracil + deoxyribose-1-phosphate | cytosol | 2.4.2.1, 2.4.2.23, 2.4.2.3 | sar:SAR0138 or sau:SA1940 or sac:SACOL2128 | -
rxn29942_c: UMP diphosphorylase | Uracil + PRPP → PPi + H+ + UMP | cytosol | 2.4.2.9 | sau:SA1914 or sau:SA1041 | -
rxn31059_c: Rxnqt-4150 | H2O + UMP → Phosphate + Uridine | cytosol | 3.1.3.5 | chry:CEY12_02505 or sdp:NCTC12225_02140 or smus:C7J88_06165 | -
rxn00715_c: ITP:uridine 5'-phosphotransferase | ITP + Uridine ⇌ H+ + IDP + UMP | cytosol | 2.7.1.48 | sau:SA1439 or brr:C1N80_08300 | -
rxn00707_c: ITP:cytidine 5'-phosphotransferase | ITP + Cytidine ⇌ CMP + H+ + IDP | cytosol | 2.7.1.48 | sau:SA1439 or brr:C1N80_08300 | -
rxn32095_c: Ump Kinase | ATP + H+ + UMP ⇌ ADP + UDP | cytosol | 2.7.4.14, 2.7.4.22, 2.7.4.4 | sau:SA1309 or sau:SA1101 | -
rxn01679_c: dUTP:uridine 5'-phosphotransferase | Uridine + dUTP ⇌ dUDP + H+ + UMP | cytosol | 2.7.1.48 | sau:SA1439 or brr:C1N80_08300 | -
rxn01370_c: dGTP:uridine 5'-phosphotransferase | dGTP + Uridine ⇌ dGDP + H+ + UMP | cytosol | 2.7.1.48 | sau:SA1439 or brr:C1N80_08300 | -
rxn38833_c: GTP:uridine 5'-phosphotransferase | GTP + Uridine ⇌ GDP + H+ + UMP | cytosol | 2.7.1.48 | sau:SA1439 or brr:C1N80_08300 | -
rxn00712_c: UTP:uridine 5'-phosphotransferase | UTP + Uridine ⇌ UDP + H+ + UMP | cytosol | 2.7.1.48 | sau:SA1439 or brr:C1N80_08300 | -
rxn01674_c: dCTP:uridine 5'-phosphotransferase | Uridine + dCTP ⇌ H+ + UMP + dCDP | cytosol | 2.7.1.48 | sau:SA1439 or brr:C1N80_08300 | -
rxn01516_c: dTTP:uridine 5'-phosphotransferase | Uridine + TTP ⇌ H+ + UMP + dTDP | cytosol | 2.7.1.48 | sau:SA1439 or brr:C1N80_08300 | -
rxn38831_c: ATP:uridine 5'-phosphotransferase | ATP + Uridine ⇌ ADP + H+ + UMP | cytosol | 2.7.1.48 | sau:SA1439 or brr:C1N80_08300 | -
rxn01129_c: dATP:uridine 5'-phosphotransferase | dATP + Uridine ⇌ H+ + UMP + dADP | cytosol | 2.7.1.48 | sau:SA1439 or brr:C1N80_08300 | -
rxn01128_c: dATP:cytidine 5'-phosphotransferase | dATP + Cytidine ⇌ dADP + CMP + H+ | cytosol | 2.7.1.48 | sau:SA1439 or brr:C1N80_08300 | -
rxn01515_c: dTTP:cytidine 5'-phosphotransferase | TTP + Cytidine ⇌ dTDP + CMP + H+ | cytosol | 2.7.1.48 | sau:SA1439 or brr:C1N80_08300 | -
rxn32898_c: Dtdp Phosphotransferase | ATP + dTDP ⇌ ADP + TTP | cytosol | 2.7.4.6 | sau:SA1301 | -
rxn33672_c: Thymidylate Kinase | ATP + H+ + dTMP ⇌ ADP + dTDP | cytosol | 2.7.4.12, 2.7.4.13, 2.7.4.9 | sau:SA0440 | -
rxn28376_c: Cytidylate Kinase | ATP + H+ + dCMP ⇌ dCDP + ADP | cytosol | 2.7.4.14, 2.7.4.25 | sau:SA1309 | -
rxn01705_c: dCTP:cytidine 5'-phosphotransferase | dCTP + Cytidine ⇌ CMP + H+ + dCDP | cytosol | 2.7.1.48 | sau:SA1439 or brr:C1N80_08300 | -
rxn30430_c: 2'-Deoxycytidine diphosphate:oxidized-thioredoxin 2'-oxidoreductase | CDP + trdrd ⇌ H2O + dCDP + trdox | cytosol | 1.17.4.1 | pzi:CWO85_01355 or sam:MW0693 or sau:SA0687 | -
rxn32308_c: Dcdp Phosphotransferase | ATP + dCDP ⇌ ADP + dCTP | cytosol | 2.7.4.6 | sau:SA1301 | -
rxn32758_c: Thioredoxin Reductase (Nadph) | trdox + NADPH + H+ ⇌ trdrd + NADP | cytosol | 1.6.4.5, 1.8.1.9 | msal:DSM43276_02439 or sphz:E3D81_00260 or sam:MW1368 or myn:MyAD_13165 or kyr:CVV65_01460 or elm:ELI_0642 or tnr:Thena_0898 or fpf:DCC35_03125 or oca:OCAR_5358 or sau:SA0719 | -
rxn30431_c: 2'-Deoxyuridine 5'-diphosphate:oxidized-thioredoxin | UDP + trdrd ⇌ H2O + dUDP + trdox | cytosol | 1.17.4.1 | pzi:CWO85_01355 or sam:MW0693 or sau:SA0687 | -
rxn01706_c: dUTP:cytidine 5'-phosphotransferase | dUTP + Cytidine ⇌ CMP + H+ + dUDP | cytosol | 2.7.1.48 | sau:SA1439 or brr:C1N80_08300 | -
rxn33340_c: Dudp Phosphotransferase | ATP + dUDP ⇌ ADP + dUTP | cytosol | 2.7.4.6 | sau:SA1301 | -
rxn32257_c: Dutp Pyrophosphatase | dUTP + H2O → PPi + 2 H+ + dUMP | cytosol | 3.6.1.19, 3.6.1.23 | sam:MW1034 or sala:ESZ53_13140 | -
rxn32556_c: 5,10-Methylenetetrahydrofolate:dUMP C-methyltransferase | 5-10-Methylenetetrahydrofolate + dUMP → dTMP + Dihydrofolate | cytosol | 2.1.1.45 | sar:SAR1440 | -
rxn29955_c: 5'-nucleotidase (dTMP) | H2O + dTMP → Thymidine + Phosphate | cytosol | 3.1.3.35, 3.1.3.5 | chry:CEY12_02505 or msq:BKP64_14525 or sdp:NCTC12225_02140 or smus:C7J88_06165 | -
rxn01143_c: ATP:thymidine 5'-phosphotransferase | Thymidine + ATP ⇌ dTMP + ADP + H+ | cytosol | 2.7.1.21 | sam:MW2043 | -
rxn29956_c: 5'-Nucleotidase (Dump) | H2O + dUMP → Deoxyuridine + Phosphate | cytosol | 3.1.3.5 | chry:CEY12_02505 or msq:BKP64_14525 or sdp:NCTC12225_02140 or smus:C7J88_06165 | -
rxn01518_c: ATP:deoxyuridine 5'-phosphotransferase | ATP + Deoxyuridine ⇌ ADP + H+ + dUMP | cytosol | 2.7.1.21 | sam:MW2043 | -
rxn31917_c: Dcmp Aminohydrolase | H2O + H+ + dCMP ⇌ NH3 + dUMP | cytosol | 3.5.4.12 | sau:SA1417 | -
rxn30447_c: ATP:dUMP phosphotransferase | ATP + H+ + dUMP ⇌ ADP + dUDP | cytosol | 2.7.4.4, 2.7.4.9 | sau:SA0440 | -
rxn01800_c: Deoxycytidine aminohydrolase | H2O + H+ + Deoxycytidine ⇌ NH3 + Deoxyuridine | cytosol | 3.5.4.14, 3.5.4.5 | sau:SA1397 | -
rxn01510_c: dGTP:cytidine 5'-phosphotransferase | dGTP + Cytidine ⇌ CMP + H+ + dGDP | cytosol | 2.7.1.48 | sau:SA1439 or brr:C1N80_08300 | -
rxn01366_c: Uridine:Phosphate Alpha-D-Ribosyltransferase | Phosphate + Uridine ⇌ Uracil + Ribose 1-phosphate | cytosol | 2.4.2.2, 2.4.2.3 | sac:SACOL2128 | -
rxn30752_c: 5-ribosyluracil 5-phosphate synthetase | Uracil + ribose-5-phosphate ⇌ Pseudouridine 5'-phosphate + H2O | cytosol | 3.2.-.-, 4.2.1.70 | sar:SAR0309 | -
rxn02375_c: ATP:pseudouridine 5'-phosphotransferase | Pseudouridine + ATP ⇌ ADP + H+ + Pseudouridine 5'-phosphate | cytosol | 2.7.1.83 | sut:SAT0131_00315 | -
rxn01648_c: Cytidine:orthophosphate alpha-D-ribosyltransferase | Cytosine + Ribose 1-phosphate → Phosphate + Cytidine | cytosol | 2.4.2.2 | sac:SACOL2128 | -
rxn00368_c: UTP:cytidine 5'-phosphotransferase | UTP + Cytidine ⇌ UDP + CMP + H+ | cytosol | 2.7.1.48 | sau:SA1439 or brr:C1N80_08300 | -
rxn00365_c: ATP:cytidine 5'-phosphotransferase | ATP + Cytidine ⇌ ADP + CMP + H+ | cytosol | 2.7.1.-, 2.7.1.213, 2.7.1.48 | sau:SA1439 or brr:C1N80_08300 | -
rxn00369_c: GTP:cytidine 5'-phosphotransferase | GTP + Cytidine ⇌ GDP + CMP + H+ | cytosol | 2.7.1.-, 2.7.1.48 | sau:SA1439 or brr:C1N80_08300 | -
rxn33463_c: Cytidine Deaminase | H2O + H+ + Cytidine ⇌ NH3 + Uridine | cytosol | 3.5.4.5 | sau:SA1397 | -
rxn00717_c: Cytosine aminohydrolase | Cytosine + H2O + H+ → Uracil + NH3 | cytosol | 3.5.4.1 | sfa:Sfla_2548 | -
rxn38060_c: CARBPSYN-RXN | H2CO3 + H2O + 2 ATP + L-Glutamine → Carbamoylphosphate + 2 ADP + Phosphate + L-Glutamate + 2 H+ | cytosol | 6.3.5.5 | sas:SAS1137 or haxi:HAALTHF_04080n or sau:SA1045 | -
rxn35448_c: ASPCARBTRANS-RXN | L-Aspartate + Carbamoylphosphate → N-Carbamoyl-L-aspartate + Phosphate + H+ | cytosol | 2.1.3.2 | sau:SA1043 | -
rxn35449_c: Dihydroorotase | H+ + N-Carbamoyl-L-aspartate ⇌ H2O + S-Dihydroorotate | cytosol | 3.5.2.3 | sah:SaurJH1_1285 | -
rxn01361_c: (S)-Dihydroorotate:Nad+ Oxidoreductase | S-Dihydroorotate + NAD ⇌ NADH + H+ + Orotate | cytosol | 1.3.1.14, 1.3.3.2 | metz:METMT2_1214 | -
rxn38243_c: OPRT | PPi + H+ + Orotidylic acid ⇌ Orotate + PRPP | cytosol | 2.4.2.10 | sac:SACOL1217 | -
rxn38082_c: Dihydroorotate Dehydrogenase (Ambiguous) | O2 + S-Dihydroorotate → H2O2 + Orotate | cytosol | 1.3.3.1, 1.3.98.1 | sar:SAR2669 | -
rxn38244_c: ODCase | Orotidylic acid + H+ → UMP + CO2 | cytosol | 4.1.1.23 | suk:SAA6008_01158 | -
rxn19341_c: 2',3'-Cyclic UMP 3'-nucleotidohydrolase | 2',3'-Cyclic UMP + H2O ⇌ 3'-UMP + H+ | cytosol | 3.1.4.16 | skl:C7J89_10895 or suk:SAA6008_00123 or smus:C7J88_06165 | -
rxn17767_c: 3'-nucleotidase (3'-UMP) | H2O + 3'-UMP → Uridine + Phosphate | cytosol | 3.1.3.6 | skl:C7J89_10895 or suk:SAA6008_00123 or smus:C7J88_06165 | -
rxn19340_c: 2',3'-Cyclic CMP 3'-nucleotidohydrolase | 2',3'-Cyclic CMP + H2O ⇌ 3'-CMP + H+ | cytosol | 3.1.4.16 | skl:C7J89_10895 or suk:SAA6008_00123 or smus:C7J88_06165 | -
rxn17766_c: 3'-nucleotidase (3'-cMP) | H2O + 3'-CMP → Cytidine + Phosphate | cytosol | 3.1.3.6 | skl:C7J89_10895 or suk:SAA6008_00123 or smus:C7J88_06165 | -
rxn32982_c: Cytidine-5'-Monophosphate Phosphohydrolase | CMP + H2O → Phosphate + Cytidine | cytosol | 3.1.3.5, 3.1.3.91 | chry:CEY12_02505 or sdp:NCTC12225_02140 or smus:C7J88_06165 | -
rxn27766_c: Cytidylate Kinase | ATP + CMP + H+ ⇌ ADP + CDP | cytosol | 2.7.4.14, 2.7.4.25 | sau:SA1309 | -
rxn32981_c: ATP:CDP phosphotransferase | ATP + CDP ⇌ ADP + CTP | cytosol | 2.7.4.6 | sau:SA1301 | -
rxn16149_c: 3-Hydroxypropionate:Nadp+ Oxidoreductase | Hydracrylic acid + NADP ⇌ 3-Oxopropanoate + NADPH + H+ | cytosol | 1.1.1.-, 1.1.1.298 | lfa:LFA_0296 | -
rxn33550_c: ATP:UDP phosphotransferase | ATP + UDP ⇌ ADP + UTP | cytosol | 2.7.4.6 | sau:SA1301 | -
rxn33242_c: CTP synthase | H2O + ATP + L-Glutamine + UTP → ADP + Phosphate + L-Glutamate + CTP + 2 H+ | cytosol | 6.3.4.2 | sau:SA1929 or hhm:BN341_18130 | -
rxn32058_c: Utp:Ammonia Ligase (Adp-Forming) | ATP + NH3 + UTP → ADP + Phosphate + CTP + 2 H+ | cytosol | 6.3.4.2 | sau:SA1929 or hhm:BN341_18130 | -
rxn00107_c: Atp:2'-Deoxy-5-Hydroxymethylcytidine-5'-Diphosphate Phosphotransferase | 2'-Deoxy-5-hydroxymethylcytidine-5'-diphosphate + ATP ⇌ 2'-Deoxy-5-hydroxymethylcytidine-5'-triphosphate + ADP | cytosol | 2.7.4.6 | sau:SA1301 | -
rxn16794_c: (Z)-3-ureidoacrylate-peracid amidohydrolase | (2Z)-3-(carbamoylamino)prop-2-eneperoxoic acid + H2O ⇌ (2Z)-3-aminoprop-2-eneperoxoic acid + H+ + Carbamate | cytosol | 3.5.1.-, 3.5.1.110 | pand:DRB87_07530 | -
rxn16826_c: Ureidoacrylate Amidohydrolase | (2Z)-3-(carbamoylamino)prop-2-enoate + H2O → (2Z)-3-aminoprop-2-enoate + H+ + Carbamate | cytosol | 3.5.1.110 | pand:DRB87_07530 | -
rxn29952_c: 5'-Nucleotidase (Dcmp) | dCMP + H2O → Deoxycytidine + Phosphate | cytosol | 3.1.3.-, 3.1.3.5 | chry:CEY12_02505 or msq:BKP64_14525 or sdp:NCTC12225_02140 or smus:C7J88_06165 | -
rxn01220_c: ATP:deoxycitidine 5'-phosphotransferase | ATP + Deoxycytidine ⇌ ADP + H+ + dCMP | cytosol | 2.7.1.145, 2.7.1.74 | sac:SACOL0603 | -

Genes: sar:SAR1440, msal:DSM43276_02439, sphz:E3D81_00260, sam:MW1368, myn:MyAD_13165, kyr:CVV65_01460, elm:ELI_0642, tnr:Thena_0898, fpf:DCC35_03125, oca:OCAR_5358, sau:SA0719, sfa:Sfla_2548, sas:SAS1137, haxi:HAALTHF_04080n, sau:SA1045, suk:SAA6008_01158, skl:C7J89_10895, suk:SAA6008_00123, smus:C7J88_06165, chry:CEY12_02505, msq:BKP64_14525, sdp:NCTC12225_02140, sac:SACOL1217, sau:SA1043, sau:SA1309, sau:SA1101, sau:SA1417, sam:MW1034, sala:ESZ53_13140, sau:SA1914, sau:SA1041, sau:SA1439, brr:C1N80_08300, pzi:CWO85_01355, sam:MW0693, sau:SA0687, metz:METMT2_1214, sar:SAR0138, sau:SA1940, sac:SACOL2128, sau:SA1929, hhm:BN341_18130, sah:SaurJH1_1285, sam:MW2043, sar:SAR0309, sar:SAR2669, sac:SACOL0603, sau:SA1397, lfa:LFA_0296, sau:SA1301, sut:SAT0131_00315, pand:DRB87_07530, sau:SA0440